Pyrimidine catabolism in Salmonella enterica subsp enterica serovar Enteritidis str CDC 2010K 1729
Subsystem of AGORA2 Salmonella enterica subsp enterica serovar Enteritidis str CDC 2010K 1729, a genome-scale metabolic model of Salmonella enterica subsp enterica serovar Enteritidis str CDC 2010K 1729, version 2.01. It holds 12 reactions and 8 genes.

1. Cytosine Deaminase (CSND), EC 3.5.4.1
   cytosine + H2O + H+ -> Ammonium + uracil  (cytosol)
   Genes: SEEE1729_RS46315

2. Pyrimidine-Nucleoside Phosphorylase (Uracil) (PYNP2r), EC 2.4.2.2, 2.4.2.3
   phosphate + Uridine <-> alpha-D-Ribose 1-phosphate + uracil  (cytosol)
   Genes: SEEE1729_RS25040

3. DUTP Diphosphatase (DUTPDP), EC 3.6.1.-, 3.6.1.23, 3.6.1.9
   dUTP + H2O -> dUMP + H+ + Diphosphate  (cytosol)
   Genes: SEEE1729_RS42215

4. 5-Nucleotidase (dUMP) (NTD1), EC 3.1.3.5, 3.1.3.89
   dUMP + H2O -> Deoxyuridine + phosphate  (cytosol)
   Genes: (SEEE1729_RS24575 or SEEE1729_RS31485) or SEEE1729_RS44280

5. 5-Methylcytosine aminohydrolase (MCSNAH1r), EC 3.5.4.1
   5-Methylcytosine + H2O + H+ -> Ammonium + Thymine  (cytosol)
   Genes: SEEE1729_RS46315

6. Thymidine Phosphorylase (TMDPP), EC 2.4.2.2, 2.4.2.4
   phosphate + Thymidine <-> 2-Deoxy-D-ribose 1-phosphate + Thymine  (cytosol)
   Genes: SEEE1729_RS24875

7. 5-Nucleotidase (UMP) (NTD2), EC 3.1.3.5
   H2O + UMP -> phosphate + Uridine  (cytosol)
   Genes: SEEE1729_RS24575 or SEEE1729_RS31485

8. 5-Nucleotidase (dCMP) (NTD3), EC 3.1.3.5, 3.1.3.89
   dCMP + H2O -> Deoxycytidine + phosphate  (cytosol)
   Genes: SEEE1729_RS24575 or SEEE1729_RS31485

9. Deoxycytidine Deaminase (DCYTD), EC 3.5.4.5
   Deoxycytidine + H2O + H+ -> Deoxyuridine + Ammonium  (cytosol)
   Genes: SEEE1729_RS38625

10. 5-Nucleotidase (CMP) (NTD4), EC 3.1.3.5, 3.1.3.91
   CMP + H2O -> Cytidine + phosphate  (cytosol)
   Genes: SEEE1729_RS31485 or SEEE1729_RS24575

11. Cytidine Deaminase (CYTD), EC 3.5.4.5
   Cytidine + H2O + H+ -> Ammonium + Uridine  (cytosol)
   Genes: SEEE1729_RS38625

12. 5-Nucleotidase (dTMP) (NTD5), EC 3.1.3.35, 3.1.3.5, 3.1.3.89
   dTMP + H2O -> phosphate + Thymidine  (cytosol)
   Genes: SEEE1729_RS24575 or SEEE1729_RS31485